Tropane, piperidine and pyridine alkaloid biosynthesis in Francisella sp. (strain TX077308)
Subsystem of Path2Models BMID000000141183, a genome-scale metabolic model of Francisella sp. (strain TX077308). It holds 5 reactions and 11 genes.
The model assigns no subsystems; reactions are grouped by the KEGG pathway of their KEGG reaction, so a group may be only a fragment of its pathway. Arrows are two-way because the pipeline did not curate directions.

reaction | equation | compartment | EC | gene rule | PMID
MNXR3346_i: L-lysine carboxy-lyase (cadaverine-forming) | H(+) + L-lysinium(1+) <-> CO(2) + cadaverine | intracellular | 4.1.1.18 | F7308_1833 or MetaCyc_GHZ6_1870_MONOMER | -
MNXR32168_i: L-Phenylalanine:2-oxoglutarate aminotransferase | 2-oxoglutarate + L-phenylalanine <-> keto-phenylpyruvate + L-glutamate | intracellular | 2.6.1.1, 2.6.1.24, 2.6.1.42, 2.6.1.5, 2.6.1.57, 2.6.1.58, 2.6.1.60, 2.6.1.7, 2.6.1.9 | F7308_1179 or F7308_0424 or F7308_1226 or F7308_1871 or MetaCyc_GHZ6_428_MONOMER or MetaCyc_GHZ6_608_MONOMER or MetaCyc_GHZ6_962_MONOMER or MetaCyc_GHZ6_1260_MONOMER or MetaCyc_GHZ6_1914_MONOMER | -
MNXR8072_i: L-phenylalanine:pyruvate aminotransferase | pyruvate + L-phenylalanine <-> keto-phenylpyruvate + L-alanine zwitterion | intracellular | 2.6.1.58 | F7308_0424 or F7308_1179 or F7308_1226 or F7308_1871 | -
MNXR7284_i: L-Lysine:NAD+ 6-oxidoreductase (deaminating) | H2O + L-lysinium(1+) + NAD(+) <-> H(+) + NADH(2-) + NH4(+) + allysine zwitterion | intracellular | 1.4.1.18 | - | -
MNXR317_i: (S)-2-Amino-6-oxohexanoate hydro-lyase (spontaneous) | H(+) + H2O + L-1-piperideine-6-carboxylate <-> allysine zwitterion | intracellular | 1.4.1.18 | - | -